Btheta (Unsaif/metabolic_modelling_advancements): TCA cycle
Organism: Bacteroides thetaiotaomicron
4 reactions and 6 genes.
The model file names no subsystems; reactions are grouped by the subsystem or pathway that their identifiers have in BiGG, VMH, KEGG or MetaCyc, so a group may be only a fragment of its pathway.

reaction | equation | compartment | EC | gene rule | PMID
2-oxoglutarate synthase (rev) | 2-Oxoglutarate + CoA + H+ + Oxidized ferredoxin → CO2 + Succinyl-CoA + Reduced ferredoxin | cytosol | 1.2.7.3 | - | -
Pyruvate carboxylase | ATP + Bicarbonate + Pyruvate → ADP + H+ + Oxaloacetate + Phosphate | cytosol | 6.4.1.1 | NP_810361.1 or NP_810601.1 or (NP_810610.1 and NP_810828.1) | -
Pyruvate dehydrogenase (dihydrolipoamide dehydrogenase) reversible | NAD+ + Dihydrolipoamide → H+ + NADH + Lipoamide | cytosol | 1.8.1.4 | NP_810455.1 or NP_812098.1 | -
Oxoglutarate dehydrogenase (lipoamide) | 2-Oxoglutarate + H+ + Lipoamide ⇌ CO2 + S Succinyldihydrolipoamide | cytosol | 1.2.4.2 | - | -

Genes: NP_810361.1, NP_810601.1, NP_810610.1, NP_810828.1, NP_810455.1, NP_812098.1